One subsystem of Lactobacillus plantarum strain PC520 (Tjmoutinho/Lactobacillus), a genome-scale metabolic model of Lactiplantibacillus plantarum: 21 reactions and 41 genes.
The model file names no subsystems; reactions are grouped by the subsystem or pathway that their identifiers have in BiGG, VMH, KEGG or MetaCyc, so a group may be only a fragment of its pathway.

- ATP + Oxaloacetate => ADP + CO2 + Phosphoenolpyruvate in the cytosol. ATP:oxaloacetate carboxy-lyase (transphosphorylating;phosphoenolpyruvate-forming) (EC 4.1.1.49), encoded by 1590_._289_._peg_._2523.
- Oxaloacetate + ITP <=> CO2 + Phosphoenolpyruvate + IDP in the cytosol. ITP:oxaloacetate carboxy-lyase (adding ITP; phosphoenolpyruvate-forming) (EC 4.1.1.32), encoded by 1590_._289_._peg_._1371.
- ATP + Pyruvate <=> ADP + Phosphoenolpyruvate + H+ in the cytosol. ATP:pyruvate 2-O-phosphotransferase (EC 2.7.1.40), encoded by 1590_._289_._peg_._31.
- 2-Phospho-D-glycerate <=> H2O + Phosphoenolpyruvate in the cytosol. 2-phospho-D-glycerate hydro-lyase (phosphoenolpyruvate-forming) (EC 4.2.1.11), encoded by 1590_._289_._peg_._2075 or 1590_._289_._peg_._51.
- H2O + Salicin-6P => beta-D-Glucose 6-phosphate + Saligenin in the cytosol. Salicin 6-phosphate glucohydrolase (EC 3.2.1.86), encoded by (1590_._289_._peg_._1069 or 1590_._289_._peg_._1070 or 1590_._289_._peg_._1298 or 1590_._289_._peg_._1535 or 1590_._289_._peg_._2605 or 1590_._289_._peg_._2608 or 1590_._289_._peg_._2609 or 1590_._289_._peg_._2859 or 1590_._289_._peg_._3280 or 1590_._289_._peg_._872) or (1590_._289_._peg_._1069 or 1590_._289_._peg_._1070 or 1590_._289_._peg_._1298 or 1590_._289_._peg_._1535 or 1590_._289_._peg_._2605 or 1590_._289_._peg_._2608 or 1590_._289_._peg_._2609 or 1590_._289_._peg_._2859 or 1590_._289_._peg_._3280 or 1590_._289_._peg_._872).
- beta-D-Glucose 6-phosphate <=> D-fructose-6-phosphate in the cytosol. beta-D-Glucose 6-phosphate ketol-isomerase (EC 5.3.1.9), encoded by 1590_._289_._peg_._3077.
- ATP + beta-D-Glucose <=> ADP + H+ + beta-D-Glucose 6-phosphate in the cytosol. ATP:beta-D-glucose 6-phosphotransferase (EC 2.7.1.1, 2.7.1.2), encoded by 1590_._289_._peg_._1408.
- D-glucose-6-phosphate <=> beta-D-Glucose 6-phosphate in the cytosol. alpha-D-Glucose 6-phosphate ketol-isomerase (EC 5.1.3.15, 5.3.1.9), encoded by 1590_._289_._peg_._3077.
- NAD + Phosphate + Glyceraldehyde3-phosphate <=> NADH + H+ + 1,3-Bisphospho-D-glycerate in the cytosol. D-Glyceraldehyde-3-phosphate:NAD+ oxidoreductase(phosphorylating) (EC 1.2.1.12, 1.2.1.59), encoded by 1590_._289_._peg_._2072.
- ATP + 3-Phosphoglycerate <=> ADP + 1,3-Bisphospho-D-glycerate in the cytosol. ATP:3-phospho-D-glycerate 1-phosphotransferase (EC 2.7.2.3), encoded by 1590_._289_._peg_._2073.
- Oxaloacetate + GTP => CO2 + GDP + Phosphoenolpyruvate in the cytosol. GTP:oxaloacetate carboxy-lyase (adding GTP;phosphoenolpyruvate-forming) (EC 4.1.1.32), encoded by 1590_._289_._peg_._1371.
- NAD + L-Lactate <=> NADH + Pyruvate + H+ in the cytosol. (S)-Lactate:NAD+ oxidoreductase (EC 1.1.1.27), encoded by (1590_._289_._peg_._1667 or 1590_._289_._peg_._3020 or 1590_._289_._peg_._3196 or 1590_._289_._peg_._3353 or 1590_._289_._peg_._419) or (1590_._289_._peg_._1667 or 1590_._289_._peg_._3020 or 1590_._289_._peg_._3196 or 1590_._289_._peg_._3353 or 1590_._289_._peg_._419).
- Pyruvate + TPP + H+ => CO2 + 2-Hydroxyethyl-ThPP in the cytosol. pyruvate:thiamin diphosphate acetaldehydetransferase (decarboxylating) (EC 1.2.4.1, 2.2.1.6, 4.1.1.1), encoded by 1590_._289_._peg_._345 or (1590_._289_._peg_._239 and 1590_._289_._peg_._240).
- Lipoamide + 2-Hydroxyethyl-ThPP <=> TPP + S-Acetyldihydrolipoamide in the cytosol. 2-(alpha-Hydroxyethyl)thiamine diphosphate:lipoamide (EC 1.2.4.1), encoded by 1590_._289_._peg_._239 and 1590_._289_._peg_._240.
- Acetyl-CoA + Dihydrolipoamide <=> CoA + S-Acetyldihydrolipoamide in the cytosol. acetyl-CoA:enzyme N6-(dihydrolipoyl)lysine S-acetyltransferase (EC 2.3.1.12), encoded by 1590_._289_._peg_._238.
- Glyceraldehyde3-phosphate <=> Glycerone-phosphate in the cytosol. D-glyceraldehyde-3-phosphate aldose-ketose-isomerase (EC 5.3.1.1), encoded by 1590_._289_._peg_._2074.
- H2O + Arbutin-6P => Quinol + beta-D-Glucose 6-phosphate in the cytosol. Arbutin 6-phosphate glucohydrolase (EC 3.2.1.86), encoded by (1590_._289_._peg_._1069 or 1590_._289_._peg_._1070 or 1590_._289_._peg_._1298 or 1590_._289_._peg_._1535 or 1590_._289_._peg_._2605 or 1590_._289_._peg_._2608 or 1590_._289_._peg_._2609 or 1590_._289_._peg_._2859 or 1590_._289_._peg_._3280 or 1590_._289_._peg_._872) or (1590_._289_._peg_._1069 or 1590_._289_._peg_._1070 or 1590_._289_._peg_._1298 or 1590_._289_._peg_._1535 or 1590_._289_._peg_._2605 or 1590_._289_._peg_._2608 or 1590_._289_._peg_._2609 or 1590_._289_._peg_._2859 or 1590_._289_._peg_._3280 or 1590_._289_._peg_._872).
- 2-Phospho-D-glycerate <=> 3-Phosphoglycerate in the cytosol. 2-Phospho-D-glycerate 2,3-phosphomutase (EC 5.4.2.1, 5.4.2.11, 5.4.2.12), encoded by 1590_._289_._peg_._1893 or 1590_._289_._peg_._2827.
- NAD + Ethanol <=> NADH + H+ + Acetaldehyde in the cytosol. Ethanol:NAD+ oxidoreductase (EC 1.1.1.1, 1.1.1.71), encoded by (1590_._289_._peg_._2461 or 1590_._289_._peg_._508 or 1590_._289_._peg_._808 or 1590_._289_._peg_._907 or 1590_._289_._peg_._979) or (1590_._289_._peg_._2461 or 1590_._289_._peg_._508 or 1590_._289_._peg_._808 or 1590_._289_._peg_._907 or 1590_._289_._peg_._979).
- Glucose-1-phosphate <=> D-glucose-6-phosphate in the cytosol. alpha-D-Glucose 1-phosphate 1,6-phosphomutase (EC 5.4.2.2, 5.4.2.5), encoded by 1590_._289_._peg_._2051 or (1590_._289_._peg_._1030 or 1590_._289_._peg_._2226).
- D-Glucose <=> beta-D-Glucose in the cytosol. D-glucose 1-epimerase (EC 5.1.3.3), encoded by 1590_._289_._peg_._2106 or 1590_._289_._peg_._2587.

Subsystem: Glycolysis / Gluconeogenesis